# Ribosome - Mycoplasmoides gallisepticum NC08_2008.031-4-3P
KEGG pathway mgan03010
Organism: Mycoplasmoides gallisepticum NC08_2008.031-4-3P (Prokaryotes > Bacteria > Mycoplasmatota > Mycoplasmoides)
The steps and any description are KEGG's general ones. This genome's genes are matched to them by orthology.
Class: Genetic Information Processing > Translation

Genes:
rpsB (HFMG08NCA_3946): 30S ribosomal protein S2 [K02967]
rpsC (HFMG08NCA_0404): 30S ribosomal protein S3 [K02982]
rpsD (HFMG08NCA_4018): 30S ribosomal protein S4 [K02986]
rpsE (HFMG08NCA_0441): 30S ribosomal protein S5 [K02988]
rpsF (HFMG08NCA_4678): 30S ribosomal protein S6 [K02990]
rpsG (HFMG08NCA_4009): 30S ribosomal protein S7 [K02992]
rpsH (HFMG08NCA_0431): 30S ribosomal protein S8 [K02994]
rpsI (HFMG08NCA_2215): 30S ribosomal protein S9 [K02996]
rpsJ (HFMG08NCA_0370): 30S ribosomal protein S10 [K02946]
rpsK (HFMG08NCA_4736): 30S ribosomal protein S11 [K02948]
rpsL (HFMG08NCA_4014): 30S ribosomal protein S12 [K02950]
rpsM (HFMG08NCA_4740): 30S ribosomal protein S13 [K02952]
rpsN (HFMG08NCA_0429): 30S ribosomal protein S14 type Z [K02954]
rpsO (HFMG08NCA_0587): 30S ribosomal protein S15 [K02956]
rpsP (HFMG08NCA_4722): 30S ribosomal protein S16 [K02959]
rpsQ (HFMG08NCA_0418): 30S ribosomal protein S17 [K02961]
rpsR (HFMG08NCA_4667): 30S ribosomal protein S18 [K02963]
rpsS (HFMG08NCA_0397): 30S ribosomal protein S19 [K02965]
rpsT (HFMG08NCA_0952): 30S ribosomal protein S20 [K02968]
rpsU (HFMG08NCA_2344): 30S ribosomal protein S21 [K02970]
rplA (HFMG08NCA_4961): 50S ribosomal protein L1 [K02863]
rplB (HFMG08NCA_0389): 50S ribosomal protein L2 [K02886]
rplC (HFMG08NCA_0374): 50S ribosomal protein L3 [K02906]
rplD (HFMG08NCA_0381): 50S ribosomal protein L4 [K02926]
rplE (HFMG08NCA_0427): 50S ribosomal protein L5 [K02931]
rplF (HFMG08NCA_0434): 50S ribosomal protein L6 [K02933]
rplL (HFMG08NCA_1064): 50S ribosomal protein L7/L12 [K02935]
rplI (HFMG08NCA_4664): 50S ribosomal protein L9 [K02939]
rplJ (HFMG08NCA_1061): 50S ribosomal protein L10 [K02864]
rplK (HFMG08NCA_4959): 50S ribosomal protein L11 [K02867]
rplM (HFMG08NCA_2213): ribosomal protein L13 [K02871]
rplN (HFMG08NCA_0421): 50S ribosomal protein L14 [K02874]
rplO (HFMG08NCA_0448): 50S ribosomal protein L15 [K02876]
rplP (HFMG08NCA_0410): 50S ribosomal protein L16 [K02878]
rplQ (HFMG08NCA_4726): 50S ribosomal protein L17 [K02879]
rplR (HFMG08NCA_0438): 50S ribosomal protein L18 [K02881]
rplS (HFMG08NCA_4716): 50S ribosomal protein L19 [K02884]
rplT (HFMG08NCA_2676): 50S ribosomal protein L20 [K02887]
rplU (HFMG08NCA_2737): 50S ribosomal protein L21 [K02888]
rplV (HFMG08NCA_0400): 50S ribosomal protein L22 [K02890]
rplW (HFMG08NCA_0385): 50S ribosomal protein L23 [K02892]
rplX (HFMG08NCA_0423): 50S ribosomal protein L24 [K02895]
rpmA (HFMG08NCA_2745): 50S ribosomal protein L27 [K02899]
rpmB (HFMG08NCA_3975): 50S ribosomal protein L28 [K02902]
rpmC (HFMG08NCA_0415): 50S ribosomal protein L29 [K02904]
rpmE (HFMG08NCA_1025): 50S ribosomal protein L31 type B [K02909]
rpL32 (HFMG08NCA_1065): 50S ribosomal protein L32 [K02911]
rpmG (HFMG08NCA_3317): 50S ribosomal protein L33 1 [K02913]
rpmG_rpl33 (HFMG08NCA_4857): 50S ribosomal protein L33 [K02913]
rpL34 (HFMG08NCA_0043): 50S ribosomal protein L34 [K02914]
rpmI (HFMG08NCA_2674): 50S ribosomal protein L35 [K02916]
rpL36 (HFMG08NCA_4742): 50S ribosomal protein L36 [K02919]
HFMG08NCA_r06: 16S ribosomal RNA [K01977]
HFMG08NCA_r03: 16S ribosomal RNA [K01977]
HFMG08NCA_r01: 23S ribosomal RNA [K01980]
HFMG08NCA_r04: 23S ribosomal RNA [K01980]
HFMG08NCA_r02: 5S ribosomal RNA [K01985]
HFMG08NCA_r05: 5S ribosomal RNA [K01985]
